GCA_000026225.1 (dienerlab/2026_strain_course): xanthine and xanthosine salvage
Organism: an organism or community that the file does not name
13 reactions and 7 genes.

1. Adenosine:phosphate alpha-D-ribosyltransferase, EC 2.4.2.1
   Phosphate + Adenosine <-> Adenine + Ribose 1-phosphate  (cytosol)
   Genes: CU928158_2_4242 or CU928158_2_440 or CU928158_2_705
   KEGG R01561; MetaNetX MNXR103343

2. Deoxyadenosine:orthophosphate ribosyltransferase, EC 2.4.2.1
   Phosphate + Deoxyadenosine <-> Adenine + deoxyribose-1-phosphate  (cytosol)
   Genes: CU928158_2_4242 or CU928158_2_440 or CU928158_2_705
   KEGG R02557; MetaNetX MNXR103344

3. Deoxyguanosine:orthophosphate ribosyltransferase, EC 2.4.2.2, 2.4.2.4
   Phosphate + Deoxyguanosine <-> Guanine + deoxyribose-1-phosphate  (cytosol)
   Genes: CU928158_2_4240 or CU928158_2_4242 or CU928158_2_440 or CU928158_2_705
   KEGG R01969; MetaNetX MNXR103346

4. GMP:diphosphate 5-phospho-alpha-D-ribosyltransferase, EC 2.4.2.7
   PRPP + Guanine -> PPi + H+ + GMP  (cytosol)
   Genes: CU928158_2_140 or CU928158_2_2418 or CU928158_2_2608
   KEGG R01229; MetaNetX MNXR100409

5. guanosine:phosphate alpha-D-ribosyltransferase, EC 2.4.2.1
   Phosphate + Guanosine <-> Ribose 1-phosphate + Guanine  (cytosol)
   Genes: CU928158_2_4242 or CU928158_2_440 or CU928158_2_705
   KEGG R02147; MetaNetX MNXR103345

6. inosine:phosphate alpha-D-ribosyltransferase, EC 2.4.2.1
   Phosphate + Inosine <-> Ribose 1-phosphate + HYXN  (cytosol)
   Genes: CU928158_2_4242 or CU928158_2_440 or CU928158_2_705
   KEGG R01863; MetaNetX MNXR103347

7. Deoxyinosine:orthophosphate ribosyltransferase, EC 2.4.2.2, 2.4.2.4
   Phosphate + Deoxyinosine <-> HYXN + deoxyribose-1-phosphate  (cytosol)
   Genes: CU928158_2_4240 or CU928158_2_4242 or CU928158_2_440 or CU928158_2_705
   KEGG R02748; MetaNetX MNXR103348

8. deoxyuridine:orthophosphate 2-deoxy-D-ribosyltransferase, EC 2.4.2.2, 2.4.2.4
   Phosphate + Deoxyuridine <-> Uracil + deoxyribose-1-phosphate  (cytosol)
   Genes: CU928158_2_4240 or CU928158_2_4242 or CU928158_2_440 or CU928158_2_705
   KEGG R02484; MetaNetX MNXR97818

9. purine-nucleoside:phosphate ribosyltransferase, EC 2.4.2.1
   Phosphate + Nebularine <-> Ribose 1-phosphate + Purine  (cytosol)
   Genes: CU928158_2_4242 or CU928158_2_440 or CU928158_2_705
   KEGG R08368; MetaNetX MNXR103350

10. N-Ribosylnicotinamide:orthophosphate ribosyltransferase, EC 2.4.2.1
   Phosphate + N-Ribosylnicotinamide -> H+ + Ribose 1-phosphate + Nicotinamide  (cytosol)
   Genes: CU928158_2_4242 or CU928158_2_440 or CU928158_2_705
   KEGG R02294; MetaNetX MNXR103048

11. Nicotinate D-ribonucleoside:orthophosphate ribosyltransferase, EC 2.4.2.1
   Phosphate + Nicotinate D-ribonucleoside -> H+ + Ribose 1-phosphate + Niacin  (cytosol)
   Genes: CU928158_2_4242 or CU928158_2_440 or CU928158_2_705
   KEGG R02295; MetaNetX MNXR102011

12. Xanthosine:orthophosphate ribosyltransferase, EC 2.4.2.1
   Phosphate + Xanthosine -> Ribose 1-phosphate + XAN  (cytosol)
   Genes: CU928158_2_4242 or CU928158_2_440 or CU928158_2_705
   KEGG R02297; MetaNetX MNXR103349

13. XMP:pyrophosphate phosphoribosyltransferase, EC 2.4.2.8
   PRPP + XAN -> PPi + H+ + XMP  (cytosol)
   Genes: CU928158_2_140 or CU928158_2_2608
   KEGG R02142; MetaNetX MNXR105243